Path2Models BMID000000142129: Tetracycline biosynthesis
Organism: Streptococcus suis ST1
1 reaction and 4 genes.
The model assigns no subsystems; reactions are grouped by the KEGG pathway of their KEGG reaction, so a group may be only a fragment of its pathway. Arrows are two-way because the pipeline did not curate directions.

- H(+) + malonyl-CoA(5-) + ADP + phosphate <-> acetyl-CoA(4-) + ATP + bicarbonate in the intracellular. Acetyl-CoA:carbon-dioxide ligase (ADP-forming) (EC 6.4.1.2), encoded by SSUST1_1678 or SSUST1_1679 or SSUST1_1680 or SSUST1_1682.